# RNA polymerase - Streptococcus pneumoniae INV104 (serotype 1)
KEGG pathway sni03020
Organism: Streptococcus pneumoniae INV104 (serotype 1) (Prokaryotes > Bacteria > Bacilli > Streptococcus)
The steps and any description are KEGG's general ones. This genome's genes are matched to them by orthology.
Class: Genetic Information Processing > Transcription

Genes
rpoB (INV104_16850): DNA-directed RNA polymerase beta chain [K03043; EC 2.7.7.6]
rpoC (INV104_16840): DNA-directed RNA polymerase beta' chain [K03046; EC 2.7.7.6]
rpoA (INV104_01960): DNA-directed RNA polymerase alpha chain [K03040; EC 2.7.7.6]
rpoZ (INV104_14820): DNA-directed RNA polymerase omega chain [K03060; EC 2.7.7.6]
rpoE (INV104_04210): putative DNA-directed RNA polymerase, delta subunit [K03048]
